One subsystem of BA (cumbof/muODE), a genome-scale metabolic model of an organism or community that the file does not name: 9 reactions and 7 genes.

1. glutamate racemase, EC 5.1.1.3
   L-Glutamate ⇌ D-Glutamate  (cytosol)
   Genes: AP009256_1_1212

2. UDP-N-acetylmuramoyl-L-alanine:D-glutamate ligase(ADP-forming), EC 6.3.2.9
   ATP + D-Glutamate + UDP-N-acetylmuramoyl-L-alanine → Phosphate + H+ + ADP + UDP-N-acetylmuramoyl-L-alanyl-D-glutamate  (cytosol)
   Genes: AP009256_1_1144

3. Phosphoenolpyruvate:UDP-N-acetyl-D-glucosamine 1-carboxyvinyl-transferase, EC 2.5.1.7
   Phosphoenolpyruvate + UDP-N-acetylglucosamine → Phosphate + UDP-N-acetylglucosamine enolpyruvate  (cytosol)
   Genes: AP009256_1_192

4. UDP-N-acetylmuramate:NADP+ oxidoreductase, EC 1.3.1.98
   H+ + NADH + UDP-N-acetylglucosamine enolpyruvate → NAD + UDP-MurNAc  (cytosol)
   Genes: AP009256_1_305

5. UDP-N-acetylmuramate:L-alanine ligase (ADP-forming), EC 6.3.2.8
   ATP + L-Alanine + UDP-MurNAc → Phosphate + H+ + ADP + UDP-N-acetylmuramoyl-L-alanine  (cytosol)
   Genes: AP009256_1_1141

6. UDP-N-acetylmuramate:NADP+ oxidoreductase, EC 1.3.1.98
   H+ + NADPH + UDP-N-acetylglucosamine enolpyruvate → NADP + UDP-MurNAc  (cytosol)
   Genes: AP009256_1_305

7. D-AlanineD-Alanine ligase (ADP-forming), EC 6.3.2.4
   ATP + 2 D-Alanine → Phosphate + H+ + ADP + Ala-Ala  (cytosol)
   Genes: AP009256_1_195

8. UDP-N-acetylmuramoyl-L-alanyl-D-glutamyl-L-lysine:alanyl-D-alanine ligase (ADP-forming), EC 6.3.2.10
   ATP + Ala-Ala + UDP-N-acetylmuramoyl-L-alanyl-D-glutamyl-L-lysine → Phosphate + H+ + ADP + UDP-N-acetylmuramoyl-L-alanyl-D-glutamyl-L-lysyl-D-alanyl-D-alanine  (cytosol)
   Genes: AP009256_1_1146

9. UDP-N-acetylmuramoyl-L-alanyl-D-glutamyl-meso-2,6-diaminoheptanedioate:D-alanyl-D-alanine ligase(ADP-forming), EC 6.3.2.10
   ATP + Ala-Ala + UDP-N-acetylmuramoyl-L-alanyl-D-gamma-glutamyl-meso-2-6-diaminopimelate → Phosphate + H+ + ADP + UDP-N-acetylmuramoyl-L-alanyl-D-glutamyl-6-carboxy-L-lysyl-D-alanyl- D-alanine  (cytosol)
   Genes: AP009256_1_1146

Subsystem: UDP-N-acetylmuramoyl-pentapeptide biosynthesis I (meso-diaminopimelate containing)